One subsystem of 61171.3 (emmamglass/ProbioticsAndWomensHealth), a genome-scale metabolic model of Holdemania filiformis: 4 reactions and 4 genes.
The model file names no subsystems; reactions are grouped by the subsystem or pathway that their identifiers have in BiGG, VMH, KEGG or MetaCyc, so a group may be only a fragment of its pathway.
Gene identifiers with a prefix, such as aarg:Aargi30884_05310, appear to be sequence matches in KEGG and can belong to other species.

1. 1-Deoxy-D-Xylulose-5-Phosphate Synthase, EC 2.2.1.7
   Pyruvate + H+ + Glyceraldehyde3-phosphate => CO2 + 1-deoxy-D-xylulose5-phosphate  (cytosol)
   Genes: aarg:Aargi30884_05310

2. Thiamine Pyrophosphokinase, EC 2.7.6.2
   Thiamin + ATP <=> TPP + AMP + H+  (cytosol)
   Genes: aarg:Aargi30884_10210

3. Thiamin Diphosphate Phosphohydrolase, EC 3.6.1.15
   H2O + TPP <=> Phosphate + H+ + Thiamine phosphate  (cytosol)
   Genes: ciu:G4D55_07710 or psuu:Psuf_007680

4. Rxnqt-4191.D, EC 3.1.3.-, 3.1.3.100, 3.1.3.2
   Thiamine phosphate + H2O => Phosphate + H+ + Thiamin  (cytosol)
   Genes: ciu:G4D55_07710 or psuu:Psuf_007680

Genes: aarg:Aargi30884_10210, ciu:G4D55_07710, psuu:Psuf_007680, aarg:Aargi30884_05310

Subsystem: Thiamine metabolism